Glyoxylate and dicarboxylate metabolism in Enterococcus faecalis TX1342
Subsystem of AGORA2 Enterococcus faecalis TX1342, a genome-scale metabolic model of Enterococcus faecalis TX1342, version 2.01. It holds 3 reactions and 2 genes.

1. Phosphoglycolate Phosphatase (PGLYCP), EC 3.1.3.18
   2-phosphonatoglycolate(3-) + H2O → glycolate + phosphate  (cytosol)
   Genes: HMPREF9518_RS04840

2. tartronate semialdehyde reductase irreversible (TRSAR)
   2-Hydroxy-3-oxopropanoate + H+ + NADH → D-glycerate + NAD+  (cytosol)
   Genes: HMPREF9518_RS04710

3. tartronate semialdehyde reductase, NADP (TRSARry), EC 1.1.1.60
   2-Hydroxy-3-oxopropanoate + H+ + NADPH ⇌ D-glycerate + NADP+  (cytosol)
   Genes: HMPREF9518_RS04710